1261636.0 (lanl/friendlyNets): 6-hydroxymethyl-dihydropterin diphosphate biosynthesis II (Methanocaldococcus)
Organism: Anaerostipes sp. 494a
3 reactions.
The model file names no subsystems; reactions are grouped by the subsystem or pathway that their identifiers have in BiGG, VMH, KEGG or MetaCyc, so a group may be only a fragment of its pathway.

1. GTP cyclohydrolase IV, EC 3.5.4.39
   H2O + GTP → PPi + Formate + 2 H+ + (4R)-4-[(S)-(2-amino-4-oxo-3,4,7,8-tetrahydropteridin-6-yl)(hydroxy)methyl]-1,3,2-dioxaphospholan-2-olate 2-oxide  (cytosol)

2. 7,8-dihydroneopterin 2',3'-cyclic phosphate 2'-phosphodiesterase
   (4R)-4-[(S)-(2-amino-4-oxo-3,4,7,8-tetrahydropteridin-6-yl)(hydroxy)methyl]-1,3,2-dioxaphospholan-2-olate 2-oxide + H2O → (1S,2R)-1-(2-amino-4-oxo-3,4,7,8-tetrahydropteridin-6-yl)-1,3-dihydroxypropan-2-yl phosphate + H+  (cytosol)

3. RXN-12358, EC 3.6.1.-
   H2O + (1S,2R)-1-(2-amino-4-oxo-3,4,7,8-tetrahydropteridin-6-yl)-1,3-dihydroxypropan-2-yl phosphate → Phosphate + Dihydroneopterin  (cytosol)